Cardiolipin Biosynthesis CL(i-12:0/i-13:0/i-19:0/24:0) (SMP0557762)

Organism: Bos taurus
Category: Metabolite Pathway / Metabolic
Propagated by homology from SMP0382402

Description:
Cardiolipin (CL) is an important component of the inner mitochondrial membrane where it constitutes about 20% of the total lipid composition. It is essential for the optimal function of numerous enzymes that are involved in mitochondrial energy metabolism (Wikipedia). Cardiolipin biosynthesis occurs mainly in the mitochondria, but there also exists an alternative synthesis route for CDP-diacylglycerol that takes place in the endoplasmic reticulum. This second route may supplement this pathway. All membrane-localized enzymes are coloured dark green in the image. First, dihydroxyacetone phosphate (or glycerone phosphate) from glycolysis is used by the cytosolic enzyme glycerol-3-phosphate dehydrogenase [NAD(+)] to synthesize sn-glycerol 3-phosphate. Second, the mitochondrial outer membrane enzyme glycerol-3-phosphate acyltransferase esterifies an acyl-group to the sn-1 position of sn-glycerol 3-phosphate to form 1-acyl-sn-glycerol 3-phosphate (lysophosphatidic acid or LPA). Third, the enzyme 1-acyl-sn-glycerol-3-phosphate acyltransferase converts LPA into phosphatidic acid (PA or 1,2-diacyl-sn-glycerol 3-phosphate) by esterifying an acyl-group to the sn-2 position of the glycerol backbone. PA is then transferred to the inner mitochondrial membrane to continue cardiolipin synthesis. Fourth, magnesium-dependent phosphatidate cytidylyltransferase catalyzes the conversion of PA into CDP-diacylglycerol. Fifth, CDP-diacylglycerol--glycerol-3-phosphate 3-phosphatidyltransferase synthesizes phosphatidylglycerophosphate (PGP). Sixth, phosphatidylglycerophosphatase and protein-tyrosine phosphatase dephosphorylates PGP to form phosphatidylglycerol (PG). Last, cardiolipin synthase catalyzes the synthesis of cardiolipin by transferring a phosphatidyl group from a second CDP-diacylglycerol to PG. It requires a divalent metal cation cofactor.

Proteins:
Glycerol-3-phosphate dehydrogenase [NAD(+)], cytoplasmic (GPD1, Q5EA88); Glycerol-3-phosphate dehydrogenase [NAD(+)], cytoplasmic (GPD1, Q2HJE6); Phosphatidate cytidylyltransferase 2 (CDS2, A0JNC1); CDP-diacylglycerol--glycerol-3-phosphate 3-phosphatidyltransferase, mitochondrial (PGS1, Q2KJ28); Glycerol-3-phosphate acyltransferase; 1-Acyl-sn-glycerol-3-phosphate acyltransferase epsilon; Phosphatidylglycerophosphatase and protein-tyrosine phosphatase 1; Cardiolipin synthase

Genes in the diagram:
GPAM, AGPAT4, PTPMT1, CRLS1

Metabolites:
CDP-DG(i-12:0/i-13:0); Coenzyme A; Cytidine monophosphate; Cytidine triphosphate; Dihydroxyacetone phosphate; Glycerol 3-phosphate; Hydrogen Ion; Isododecanoyl-CoA; Isotridecanoyl-CoA; LysoPA(i-12:0/0:0); NAD; NADH; PA(i-12:0/i-13:0); PG(16:0/16:0); PGP(i-12:0/i-13:0); Phosphate; Pyrophosphate; Water

Reactions among these elements:
1. Dihydroxyacetone phosphate + NADH => Glycerol 3-phosphate + NAD; catalyst: Glycerol-3-phosphate dehydrogenase [NAD(+)], cytoplasmic (GPD1)
2. Isododecanoyl-CoA + Glycerol 3-phosphate => Coenzyme A + LysoPA(i-12:0/0:0); catalyst: Glycerol-3-phosphate acyltransferase
3. LysoPA(i-12:0/0:0) + Isotridecanoyl-CoA => PA(i-12:0/i-13:0) + Coenzyme A; catalyst: 1-Acyl-sn-glycerol-3-phosphate acyltransferase epsilon
4. Cytidine triphosphate + PA(i-12:0/i-13:0) => Pyrophosphate + CDP-DG(i-12:0/i-13:0); catalyst: Phosphatidate cytidylyltransferase 2
5. CDP-DG(i-12:0/i-13:0) + Glycerol 3-phosphate => PGP(i-12:0/i-13:0) + Cytidine monophosphate; catalyst: CDP-diacylglycerol--glycerol-3-phosphate 3-phosphatidyltransferase, mitochondrial

References:
PMID 16305752, PMID 16276094, PMID 19393038